One subsystem of AGORA2 Streptococcus agalactiae BSU454, a genome-scale metabolic model of Streptococcus agalactiae BSU454, version 2.01: 18 reactions and 3 genes.

1. Chorismate pyruvate lyase, EC 4.1.3.40
   chorismate => 4-hydroxybenzoate + Pyruvate  (cytosol)

2. Hydroxybenzoate octaprenyltransferase, EC 2.5.1.39
   4-hydroxybenzoate + all-trans-Octaprenyl diphosphate => 3-Octaprenyl-4-hydroxybenzoate + Diphosphate  (cytosol)

3. Octaprenyl-hydroxybenzoate decarboxylase, EC 4.1.1.-
   3-Octaprenyl-4-hydroxybenzoate + H+ => 2-Octaprenylphenol + CO2  (cytosol)

4. 2-Octaprenylphenol hydroxylase (anaerobic)
   2-Octaprenylphenol + 2 ATP + 3 H2O + NAD+ => 2-Octaprenyl-6-hydroxyphenol + 2 ADP + 3 H+ + NADH + 2 phosphate  (cytosol)

5. 2-octaprenyl-6-hydroxyphenol methylase, EC 2.1.1.222, 2.1.1.64
   2-Octaprenyl-6-hydroxyphenol + S-Adenosyl-L-methionine => 2-Octaprenyl-6-methoxyphenol + S-Adenosyl-L-homocysteine + H+  (cytosol)

6. 2-octaprenyl-6-methoxyphenol hydroxylase (anaerobic), EC 1.14.13.-
   2-Octaprenyl-6-methoxyphenol + 2 ATP + 3 H2O + NAD+ => 2-Octaprenyl-6-methoxy-1,4-benzoquinol + 2 ADP + 3 H+ + NADH + 2 phosphate  (cytosol)

7. 2-Octaprenyl-6-methoxy-benzoquinol methylase, EC 2.1.1.201
   2-Octaprenyl-6-methoxy-1,4-benzoquinol + S-Adenosyl-L-methionine => 2-Octaprenyl-3-methyl-6-methoxy- 1,4-benzoquinol + S-Adenosyl-L-homocysteine + H+  (cytosol)

8. 2-Octaprenyl-3-methyl-6-methoxy-1,4-benzoquinol hydroxylase (anaerobic), EC 1.14.13.-
   2-Octaprenyl-3-methyl-6-methoxy- 1,4-benzoquinol + 2 ATP + 3 H2O + NAD+ => 2-Octaprenyl-3-methyl-5-hydroxy-6-methoxy-1,4-benzoquinol + 2 ADP + 3 H+ + NADH + 2 phosphate  (cytosol)

9. 3-Dimethylubiquinonol 3-methyltransferase, EC 2.1.1.64
   2-Octaprenyl-3-methyl-5-hydroxy-6-methoxy-1,4-benzoquinol + S-Adenosyl-L-methionine => S-Adenosyl-L-homocysteine + H+ + Ubiquinol-8  (cytosol)

10. S-adenosylmethione:2-demthylmenaquinone methyltransferase (menaquinone 7), reversed, EC 2.1.1.163
   S-Adenosyl-L-homocysteine + H+ + Menaquinone 7 => 2-Demethylmenaquinone 7 + S-Adenosyl-L-methionine  (cytosol)

11. 1,4-dihydroxy-2-naphthoate polyprenyltransferase, EC 2.5.1.74
   2-Demethylmenaquinone 7 + CO2 + NADH + Diphosphate => 1,4-Dihydroxy-2-naphthoate + all-trans-Heptaprenyl diphosphate + NAD+  (cytosol)

12. 1,4-dihydroxy-2-naphthoate octaprenyltransferase
   1,4-Dihydroxy-2-naphthoate + all-trans-Octaprenyl diphosphate => 2-Demethylmenaquinone 8 + CO2 + H+ + Diphosphate  (cytosol)
   Genes: 1105278.3.1106.peg

13. S-adenosylmethione:2-demthylmenaquinone methyltransferase (menaquinone 8)
   2-Demethylmenaquinone 8 + S-Adenosyl-L-methionine <=> S-Adenosyl-L-homocysteine + H+ + Menaquinone 8  (cytosol)
   Genes: 1105278.3.381.peg or 1105278.3.383.peg

14. 2 succinyl 6 hydroxy 2 4 cyclohexadiene 1 carboxylate synthase, EC 4.2.99.20, 2.2.1.9
   2-Oxoglutarate + H+ + Isochorismate <=> 2-Succinyl-6-hydroxy-2,4-cyclohexadiene-1-carboxylate + CO2 + Pyruvate  (cytosol)

15. O-succinylbenzoate-CoA synthase, EC 4.2.1.-
   2-Succinyl-6-hydroxy-2,4-cyclohexadiene-1-carboxylate => H2O + o-Succinylbenzoate  (cytosol)

16. o-succinylbenzoate-CoA ligase, EC 6.2.1.26
   ATP + CoA + o-Succinylbenzoate => AMP + Diphosphate + O-Succinylbenzoyl-CoA  (cytosol)

17. naphthoate synthase, EC 4.1.3.36
   O-Succinylbenzoyl-CoA => CoA + 1,4-Dihydroxy-2-naphthoate  (cytosol)

18. isochorismate synthase, EC 5.4.99.6
   chorismate <=> Isochorismate  (cytosol)

Genes: 1105278.3.381.peg, 1105278.3.383.peg, 1105278.3.1106.peg

Subsystem: Ubiquinone and other terpenoid-quinone biosynthesis